Pathway: Polyketide sugar unit biosynthesis - Streptococcus equi subsp. equi 4047
KEGG pathway seu00523
Organism: Streptococcus equi subsp. equi 4047 (Prokaryotes > Bacteria > Bacilli > Streptococcus)
Derived from the reference map by orthology, which does not show that the pathway is active here.
Class: Metabolism > Metabolism of terpenoids and polyketides

dTDP-L-Rha biosynthesis, Glc-1P => dTDP-L-Rha (module M00793, complete in this genome)
Step 1: D-Glucose 1-phosphate => dTDP-glucose. dTTP + D-Glucose 1-phosphate <=> Diphosphate + dTDP-glucose (R02328, EC 2.7.7.24). Catalysed by glucose-1-phosphate thymidylyltransferase: SEQ_1419.
Step 2: dTDP-glucose => dTDP-4-oxo-6-deoxy-D-glucose. dTDP-glucose <=> dTDP-4-oxo-6-deoxy-D-glucose + H2O (R06513, EC 4.2.1.46). Catalysed by dTDP-glucose 4,6-dehydratase: SEQ_1417.
Step 3: dTDP-4-oxo-6-deoxy-D-glucose <=> dTDP-4-dehydro-beta-L-rhamnose (R06514, EC 5.1.3.13). Catalysed by dTDP-4-dehydrorhamnose 3,5-epimerase: SEQ_1418.
Step 4: dTDP-4-dehydro-beta-L-rhamnose => dTDP-L-rhamnose. dTDP-L-rhamnose + NADP+ <=> dTDP-4-dehydro-beta-L-rhamnose + NADPH + H+ (R02777, EC 1.1.1.133). Catalysed by dTDP-4-dehydrorhamnose reductase: SEQ_0962.

Compounds on the reference map, across all species
D-Glucose 1-phosphate; dTDP-4-dehydro-beta-L-rhamnose; dTDP-glucose; dTDP-6-deoxy-beta-L-talose; dTDP-L-rhamnose; dTDP-4-amino-4,6-dideoxy-D-glucose; dTDP-D-glucuronate; dTDP-3,4-dioxo-2,6-dideoxy-D-glucose; dTDP-D-fucose; dTDP-4-dimethylamino-4,6-dideoxy-5-C-methyl-D-allose; dTDP-4-oxo-5-C-methyl-L-rhamnose; dTDP-4-amino-4,6-dideoxy-5-C-methyl-D-allose; dTDP-4-oxo-6-deoxy-D-glucose; dTDP-3-oxo-6-deoxy-D-glucose; dTDP-3-oxo-4,6-dideoxy-D-glucose; dTDP-3-amino-3,4,6-trideoxy-D-glucose; dTDP-D-desosamine; dTDP-6-deoxy-D-allose; dTDP-3-methyl-4-oxo-2,6-dideoxy-L-allose; dTDP-L-mycarose; Maltol; dTDP-L-megosamine; dTDP-L-olivose; dTDP-L-oleandrose; dTDP-4-oxo-2,6-dideoxy-D-glucose; dTDP-3-amino-3,6-dideoxy-D-glucose; dTDP-4-oxo-6-deoxy-D-allose; dTDP-4-oxo-2,6-dideoxy-L-mannose; dTDP-4-oxo-2,6-dideoxy-D-allose; dTDP-D-mycaminose; dTDP-3-amino-2,3,6-trideoxy-4-keto-D-glucose; dTDP-5-dimethyl-L-lyxose; dTDP-3-oxo-2,6-dideoxy-D-glucose; dTDP-2,6-dideoxy-D-kanosamine; dTDP-D-angolosamine; dTDP-4-oxo-2,3,6-trideoxy-D-glucose; dTDP-4-amino-2,3,4,6-tetradeoxy-D-glucose; dTDP-D-forosamine; dTDP-3-methyl-4-oxo-2,6-dideoxy-D-glucose; dTDP-3-amino-3,6-dideoxy-alpha-D-galactopyranose; dTDP-3-dimethylamino-3,6-dideoxy-alpha-D-galactopyranose; dTDP-3-dehydro-6-deoxy-alpha-D-galactopyranose; dTDP-3-acetamido-3,6-dideoxy-alpha-D-galactopyranose; dTDP-alpha-D-fucofuranose; dTDP-3-O-methyl-4-oxo-2,6-dideoxy-L-mannose; dTDP-3-N,N-dimethylamino-2,3,6-trideoxy-4-keto-D-glucose; dTDP-3-N,N-dimethylamino-4-oxo-2,3,6-trideoxy-L-allose; dTDP-4-hydroxyamino-4,6-dideoxy-alpha-D-glucose; dTDP-4-deoxy-4-thio-alpha-D-digitoxose; dTDP-3-O-methyl-beta-L-rhamnose; dTDP-4-oxo-alpha-D-xylose; dTDP-4-oxo-2-deoxy-alpha-D-pentos-2-ene; dTDP-4-oxo-2-deoxy-beta-L-xylose; dTDP-4-amino-2,4-dideoxy-beta-L-xylose; dTDP-4-methylamino-2,4-dideoxy-beta-L-xylose; dTDP-4-ethylamino-3-O-methyl-2,4-dideoxy-L-threo-pentopyranose; dTDP-3-methyl-4-oxo-alpha-D-ribopyranose; dTDP-madurosamine

Modules complete in this genome
  dTDP-L-Rha biosynthesis, Glc-1P => dTDP-L-Rha (M00793)

Related pathways
  Amino sugar and nucleotide sugar metabolism; Streptomycin biosynthesis
